One subsystem of AGORA 1.03 Actinomyces oris K20, a genome-scale metabolic model of Actinomyces oris K20: 8 reactions and 2 genes.

reaction | equation | compartment | EC | gene rule | PMID
Cobinamide adenyltransferase | ATP + Cobinamide + H+ ⇌ Adenosyl cobinamide + triphosphate(5-) | cytosol | 2.5.1.17 | unknown gene | -
Adenosyl cobinamide kinase | Adenosyl cobinamide + ATP → Adenosyl cobinamide phosphate + ADP + H+ | cytosol | 2.7.1.156 | unknown gene | -
Adenosyl cobinamide phosphate guanyltransferase | Adenosyl cobinamide phosphate + GTP + H+ → Adenosine-GDP-cobinamide + Diphosphate | cytosol | 2.7.7.62 | unknown gene | -
Adenosylcobalamin 5-phosphate synthase | Adenosine-GDP-cobinamide + N1-(alpha-D-ribosyl)-5,6-dimethylbenzimidazole → Adenosylcobalamin + GMP + H+ | cytosol | 2.7.8.26 | unknown gene | -
precorrin-8X methylmutase | cobalt-precorrin 8 ⇌ Cobyrinate | cytosol | 5.4.99.60 | g.27961.CDS.962 | -
precorrin-8X methylmutase | H+ + Precorrin 8 → Hydrogenobyrinate | cytosol | 5.4.99.61 | g.27961.CDS.962 | -
alpha-ribazole 5-phosphate phosphatase | N1-(5-Phospho-alpha-D-ribosyl)-5,6-dimethylbenzimidazole + H2O → phosphate + N1-(alpha-D-ribosyl)-5,6-dimethylbenzimidazole | cytosol | 3.1.3.73 | unknown gene | -
sirohydrochlorin ferrochelatase | Fe2+ + sirohydrochlorin → 3 H+ + Siroheme | cytosol | 4.99.1.4 | g.27961.CDS.466 | -

Genes: g.27961.CDS.962, g.27961.CDS.466

Subsystem: Vitamin B12 metabolism